Pathway: Fatty acid metabolism - Treponema pallidum subsp. pallidum Mexico A
KEGG pathway tpo01212
Organism: Treponema pallidum subsp. pallidum Mexico A (Prokaryotes > Bacteria > Spirochaetota > Treponema)
Derived from the reference map by orthology, which does not show that the pathway is active here.
Class: Pathway map

## Reactions
- Hexadecanoic acid => Palmitoyl-CoA. ATP + Hexadecanoic acid + CoA <=> AMP + Palmitoyl-CoA + Diphosphate (R01280, EC 6.2.1.3). Catalysed by long-chain-fatty-acid---CoA ligase: fadD1 (TPAMA_0145).

## Modules complete in this genome
- beta-Oxidation, acyl-CoA synthesis (M00086)
